Valine, leucine and isoleucine degradation in Staphylococcus aureus subsp. aureus M013
Subsystem of Path2Models BMID000000141873, a genome-scale metabolic model of Staphylococcus aureus subsp. aureus M013. It holds 18 reactions and 16 genes.
The model assigns no subsystems; reactions are grouped by the KEGG pathway of their KEGG reaction, so a group may be only a fragment of its pathway. Arrows are two-way because the pipeline did not curate directions.

1. acetyl-CoA:acetoacetyl-CoA C-acetyltransferase (thioester-hydrolysing, carboxymethyl-forming), EC 2.3.3.10, 4.1.3.5
   H(+) + CoA + (3S)-3-hydroxy-3-methylglutaryl-CoA(5-) <-> acetoacetyl-CoA(4-) + H2O + acetyl-CoA(4-)  (intracellular)
   Genes: M013TW_2518

2. Acetyl-CoA:acetyl-CoA C-acetyltransferase, EC 2.3.1.16, 2.3.1.9
   CoA + acetoacetyl-CoA(4-) <-> 2 acetyl-CoA(4-)  (intracellular)
   Genes: M013TW_0333 or M013TW_0563

3. R07599, EC 1.2.4.4
   2 H(+) + 3-methyl-2-oxobutanoate + Thiamine diphosphate <-> CO(2) + 2-Methyl-1-hydroxypropyl-TPP  (intracellular)
   Genes: M013TW_1532 or M013TW_1533

4. R07600, EC 1.2.4.4
   H(+) + [Dihydrolipoyllysine-residue (2-methylpropanoyl)transferase] S-(2-methylpropanoyl)dihydrolipoyllysine + Thiamine diphosphate <-> 2-Methyl-1-hydroxypropyl-TPP + Enzyme N6-(lipoyl)lysine  (intracellular)
   Genes: M013TW_1532 or M013TW_1533

5. enzyme N6-(dihydrolipoyl)lysine:NAD+ oxidoreductase, EC 1.8.1.4
   H(+) + NADH(2-) + Enzyme N6-(lipoyl)lysine <-> dihydrolipoylprotein + NAD(+)  (intracellular)
   Genes: M013TW_1028 or M013TW_1534 or M013TW_1231 or M013TW_1232 or M013TW_1357 or M013TW_1358 or M013TW_1531 or M013TW_1532 or M013TW_1533 or M013TW_1025 or M013TW_1026 or M013TW_1027

6. (S)-2-methylbutanoyl-CoA:enzyme N6-(dihydrolipoyl)lysine S-(2-methylbutanoyl)transferase, EC 2.3.1.168
   dihydrolipoylprotein + 2-methylbutanoyl-CoA <-> CoA + [Dihydrolipoyllysine-residue (2-methylpropanoyl)transferase] S-(2-methylbutanoyl)dihydrolipoyllysine  (intracellular)
   Genes: M013TW_1531 or M013TW_1028 or M013TW_1532 or M013TW_1533 or M013TW_1534

7. R07604, EC 1.2.4.4
   H(+) + [Dihydrolipoyllysine-residue (2-methylpropanoyl)transferase] S-(2-methylbutanoyl)dihydrolipoyllysine + Thiamine diphosphate <-> 2-Methyl-1-hydroxybutyl-TPP + Enzyme N6-(lipoyl)lysine  (intracellular)
   Genes: M013TW_1532 or M013TW_1533 or M013TW_1028 or M013TW_1531 or M013TW_1534

8. R07603, EC 1.2.4.4
   2 H(+) + (S)-3-methyl-2-oxovalerate + Thiamine diphosphate <-> CO(2) + 2-Methyl-1-hydroxybutyl-TPP  (intracellular)
   Genes: M013TW_1532 or M013TW_1533 or M013TW_1028 or M013TW_1531 or M013TW_1534

9. R07601, EC 1.2.4.4
   2 H(+) + 4-methyl-2-oxopentanoate + Thiamine diphosphate <-> CO(2) + 3-Methyl-1-hydroxybutyl-TPP  (intracellular)
   Genes: M013TW_1532 or M013TW_1533

10. R07602, EC 1.2.4.4
   H(+) + [Dihydrolipoyllysine-residue (2-methylpropanoyl)transferase] S-(3-methylbutanoyl)dihydrolipoyllysine + Thiamine diphosphate <-> 3-Methyl-1-hydroxybutyl-TPP + Enzyme N6-(lipoyl)lysine  (intracellular)
   Genes: M013TW_1532 or M013TW_1533

11. 2-methylpropanoyl-CoA:enzyme N6-(dihydrolipoyl)lysine S-(2-methylpropanoyl)transferase, EC 2.3.1.168
   dihydrolipoylprotein + isobutyryl-CoA <-> CoA + [Dihydrolipoyllysine-residue (2-methylpropanoyl)transferase] S-(2-methylpropanoyl)dihydrolipoyllysine  (intracellular)
   Genes: M013TW_1531

12. 3-methylbutanoyl-CoA:enzyme N6-(dihydrolipoyl)lysine S-(3-methylbutanoyl)transferase, EC 2.3.1.168
   dihydrolipoylprotein + isovaleryl-CoA <-> CoA + [Dihydrolipoyllysine-residue (2-methylpropanoyl)transferase] S-(3-methylbutanoyl)dihydrolipoyllysine  (intracellular)
   Genes: M013TW_1531

13. L-leucine:NAD+ oxidoreductase (deaminating), EC 1.4.1.9
   H(+) + NADH(2-) + NH4(+) + 4-methyl-2-oxopentanoate <-> L-leucine zwitterion + H2O + NAD(+)  (intracellular)
   Genes: M013TW_0541

14. L-Leucine:2-oxoglutarate aminotransferase, EC 2.6.1.42, 2.6.1.6, 2.6.1.67
   4-methyl-2-oxopentanoate + L-glutamate <-> L-leucine zwitterion + 2-oxoglutarate  (intracellular)
   Genes: M013TW_0541

15. L-Valine:2-oxoglutarate aminotransferase, EC 2.6.1.42, 2.6.1.6
   3-methyl-2-oxobutanoate + L-glutamate <-> L-valine zwitterion + 2-oxoglutarate  (intracellular)
   Genes: M013TW_0541

16. L-Isoleucine:2-oxoglutarate aminotransferase, EC 2.6.1.42, 2.6.1.67
   2-oxoglutarate + L-isoleucine zwitterion <-> (S)-3-methyl-2-oxovalerate + L-glutamate  (intracellular)
   Genes: M013TW_0541

17. L-Isoleucine:oxygen oxidoreductase (deaminating), EC 1.4.3.2
   H2O + L-isoleucine zwitterion + dioxygen <-> NH4(+) + hydrogen peroxide + (S)-3-methyl-2-oxovalerate  (intracellular)
   Genes: M013TW_0541

18. L-Valine:NAD+ oxidoreductase(deaminating), EC 1.4.1.23, 1.4.1.9
   H(+) + NADH(2-) + NH4(+) + 3-methyl-2-oxobutanoate <-> L-valine zwitterion + H2O + NAD(+)  (intracellular)
   Genes: M013TW_0541

Genes: M013TW_1028, M013TW_1534, M013TW_1231, M013TW_1232, M013TW_1357, M013TW_1358, M013TW_1531, M013TW_1532, M013TW_1533, M013TW_1025, M013TW_1026, M013TW_1027, M013TW_0333, M013TW_0563, M013TW_2518, M013TW_0541